AGORA2 Salmonella enterica subsp enterica serovar Enteritidis str CHS4: Fatty acid oxidation
Organism: Salmonella enterica subsp enterica serovar Enteritidis str CHS4
21 reactions and 21 genes.

- Acetyl-CoA + Butanoyl-CoA <-> 3-Oxohexanoyl-CoA + CoA in the cytosol. acetyl-CoA C-acyltransferase (butanoyl-CoA) (r) (EC 2.3.1.16), encoded by (SEEECHS4_RS27800 or WP_001248128.1 or SEEECHS4_RS37115 or WP_000438783.1) or (SEEECHS4_RS34855 or SEEECHS4_RS27800 or WP_000665980.1 or SEEECHS4_RS37115).
- Acetyl-CoA + Hexanoyl-CoA (n-C6:0CoA) <-> 3-Oxooctanoyl-CoA + CoA in the cytosol. acetyl-CoA C-acyltransferase (hexanoyl-CoA) (r) (EC 2.3.1.16), encoded by SEEECHS4_RS27800 or WP_001248128.1 or WP_000438783.1 or SEEECHS4_RS37115.
- Acetyl-CoA + Octanoyl-CoA (n-C8:0CoA) <-> 3-Oxodecanoyl-CoA + CoA in the cytosol. acetyl-CoA C-acyltransferase (octanoyl-CoA) (r) (EC 2.3.1.16), encoded by WP_001248128.1 or SEEECHS4_RS27800 or SEEECHS4_RS37115 or WP_000438783.1.
- Acetyl-CoA + Decanoyl-CoA (n-C10:0CoA) <-> 3-Oxododecanoyl-CoA + CoA in the cytosol. acetyl-CoA C-acyltransferase (decanoyl-CoA) (r) (EC 2.3.1.16), encoded by WP_001248128.1 or SEEECHS4_RS27800 or WP_000438783.1 or SEEECHS4_RS37115.
- Acetyl-CoA + Dodecanoyl-CoA (n-C12:0CoA) <-> 3-Oxotetradecanoyl-CoA + CoA in the cytosol. acetyl-CoA C-acyltransferase (dodecanoyl-CoA) (r) (EC 2.3.1.16), encoded by SEEECHS4_RS27800 or WP_001248128.1 or WP_000438783.1 or SEEECHS4_RS37115.
- Acetyl-CoA + Tetradecanoyl-CoA (n-C14:0CoA) <-> 3-oxopalmitoyl-CoA(4-) + CoA in the cytosol. acetyl-CoA C-acyltransferase (tetradecanoyl-CoA) (r) (EC 2.3.1.16), encoded by WP_001248128.1 or SEEECHS4_RS27800 or SEEECHS4_RS37115 or WP_000438783.1.
- H2O + O-Acylcarnitine <-> R total + L-Carnitine + H+ in the cytosol. O-Acylcarnitine acylhydrolase, encoded by WP_000815468.1 or SEEECHS4_RS42360.
- L-Carnitine + crotonobetainyl-CoA <-> L-Carnitinyl-CoA + crotonobetaine in the cytosol. crotonobetainyl-CoA: carnitine CoA transferase (EC 2.8.3.21), encoded by SEEECHS4_RS33150.
- gamma-butyrobetainyl-CoA + NAD+ <-> crotonobetainyl-CoA + H+ + NADH in the cytosol. Butyrobetainyl-CoA conversion to crotonobetainyl-CoA, no gene assigned.
- cis,cis-11,14-eicosadienoyl-CoA + H2O -> CoA + Cis,Cis-11,14-Eicosadienoic Acid + H+ in the cytosol. Acylcoa Hydrolase, Cis, Cis-11, 14-Eicosadienoyl Coenzyme A, encoded by SEEECHS4_RS45460 or WP_000425484.1.
- (13Z,16Z)-Docosadi-13,16-enoyl-CoA + H2O <-> CoA + 13,16-Docosadienoic acid + 2 H+ in the cytosol. (13Z,16Z)-Docosadi-13,16-enoyl-CoA hydrolase, encoded by WP_000425484.1 or SEEECHS4_RS45460.
- H2O + Octanoyl-ACP (n-C8:0ACP) -> acyl carrier protein + H+ + octanoate (n-C8:0) in the cytosol. fatty-acyl-ACP hydrolase (EC 3.1.2.21), encoded by WP_000425484.1 or SEEECHS4_RS45460.
- acyl carrier protein + Acetyl-CoA <-> Acetyl-ACP + CoA in the cytosol. Acetyl Coenzyme A Acp Transacylase (EC 2.3.1.38), encoded by SEEECHS4_RS27555 and SEEECHS4_RS27535.
- Decanoyl-ACP (n-C10:0ACP) + H2O <-> acyl carrier protein + caprate + H+ in the cytosol. fatty-acyl-ACP hydrolase, encoded by SEEECHS4_RS45460 or WP_000425484.1.
- acyl carrier protein + Malonyl-CoA <-> CoA + Malonyl-[acyl-carrier protein] in the cytosol. Malonyl Coenzyme A-Acp Transacylase (EC 2.3.1.85), encoded by WP_000191342.1 or SEEECHS4_RS27550.
- (S)-3-Hydroxyacyl-CoA + NAD+ <-> 3-Oxoacyl-CoA + H+ + NADH in the cytosol. (3S)-3-Hydroxyacyl-CoA:NAD+ oxidoreductase, encoded by SEEECHS4_RS27805 or SEEECHS4_RS37120.
- clupanodonyl CoA + H2O -> clupanodonic acid + CoA + H+ in the cytosol. Palmitoyl Coenzyme A Hydrolase (EC 3.1.2.2), encoded by WP_000425484.1 or SEEECHS4_RS45460.
- 11Z,14Z,17Z-Eicosatrienoyl Coenzyme A + H2O -> 11,14,17-Eicosatrienoic acid + CoA + H+ in the cytosol. Palmitoyl Coenzyme A Hydrolase (EC 3.1.2.2), encoded by WP_000425484.1 or SEEECHS4_RS45460.
- adrenyl coenzyme A + H2O -> adrenic acid + CoA + H+ in the cytosol. Palmitoyl Coenzyme A Hydrolase (EC 3.1.2.2), encoded by WP_000425484.1 or SEEECHS4_RS45460.
- O2 + Palmitoyl-CoA (n-C16:0CoA) + All-trans-Retinol -> Retinyl Palmitate + CoA + H2O in the cytosol. Palmitoyl-CoA:retinol O-acyltransferase, encoded by WP_000086692.1 or WP_000582935.1 or SEEECHS4_RS28060.
- H2O + leukotriene C4(2-) <-> L-glutamate + Leukotriene D4 in the cytosol. (5-Glutamyl)-Peptide:Amino-Acid 5-Glutamyltransferase Arachidonic Acid Metabolism (EC 3.4.19.14), encoded by WP_001113059.1.